Organism: Homo sapiens
Category: Metabolite Pathway / Drug Action

Pathway: Lomitapide Drug Metabolism Action Pathway (SMP0144181)